Sucrose Metabolism in Paraburkholderia xenovorans LB400
Subsystem of Burkholderia xenovorans LB400 SEED model (ModelSEED/ProjectNotebooks), a genome-scale metabolic model of Paraburkholderia xenovorans LB400. It holds 4 reactions and 6 genes.

1. ATP:D-glucose 6-phosphotransferase, EC 2.7.1.1
   ATP + beta-D-Glucose <-> ADP + beta-D-Glucose 6-phosphate  (cytosol)
   Genes: peg.287

2. ATP:alpha-D-glucose-1-phosphate adenyltransferase, EC 2.7.7.27
   ATP + Glucose-1-phosphate <-> PPi + ADPglucose  (cytosol)
   Genes: peg.7701

3. UTP:alpha-D-glucose-1-phosphate uridylyltransferase, EC 2.7.7.9
   UTP + Glucose-1-phosphate <-> PPi + UDP-glucose  (cytosol)
   Genes: (peg.1024) or (peg.2471) or (peg.3851) or (peg.5814)

4. ATP:D-glucose 6-phosphotransferase, EC 2.7.1.1
   ATP + D-Glucose <-> ADP + D-glucose-6-phosphate  (cytosol)
   Genes: peg.287